A KEGG organism pathway
Organism: Lactococcus lactis subsp. lactis Il1403 (Prokaryotes > Bacteria > Bacilli > Lactococcus)
The steps and any description are KEGG's general ones. This genome's genes are matched to them by orthology.

Reactions
L-Alanine <=> D-Alanine (R00401, EC 5.1.1.1). Catalysed by alanine racemase: dal (L0103).
D-Alanine => D-Alanyl-D-alanine. ATP + 2 D-Alanine <=> ADP + Orthophosphate + D-Alanyl-D-alanine (R01150, EC 6.3.2.4). Catalysed by D-alanine-D-alanine ligase: ddl (L140690).
D-Alanine => O-D-Alanyl-poly(ribitol phosphate). ATP + D-Alanine + Poly(ribitol phosphate) <=> AMP + Diphosphate + O-D-Alanyl-poly(ribitol phosphate) (R02718, EC 6.1.1.13). Catalysed by D-alanine--poly(phosphoribitol) ligase subunit 1: dltA (L91510); D-alanine--poly(phosphoribitol) ligase subunit 2: dltC (L90005).
L-Aspartate <=> D-Aspartate (R00491, EC 5.1.1.13). Catalysed by aspartate racemase: racD (L92665).
D-Glutamine => D-Glutamate. D-Glutamine + H2O <=> D-Glutamate + Ammonia (R01579, EC 3.5.1.2). Catalysed by phosphoribosylformylglycinamidine synthase subunit PurQ / glutaminase: purQ (L176360).
D-Glutamate => UDP-N-acetylmuramoyl-L-alanyl-D-glutamate. ATP + UDP-N-acetylmuramoyl-L-alanine + D-Glutamate <=> ADP + Orthophosphate + UDP-N-acetylmuramoyl-L-alanyl-D-glutamate (R02783, EC 6.3.2.9). Catalysed by UDP-N-acetylmuramoylalanine--D-glutamate ligase: murD (L0237).
L-Glutamate <=> D-Glutamate (R00260, EC 5.1.1.3). Catalysed by glutamate racemase: murI (L0120).
meso-2,6-Diaminoheptanedioate => L-Lysine. meso-2,6-Diaminoheptanedioate <=> L-Lysine + CO2 (R00451, EC 4.1.1.20). Catalysed by diaminopimelate decarboxylase: lysA (L0121).

Compounds on the reference map, across all species
Pyruvate; L-Glutamate; 2-Oxoglutarate; Oxaloacetate; Glycine; L-Alanine; L-Lysine; L-Aspartate; L-Arginine; L-Glutamine; L-Serine; L-Methionine; L-Ornithine; L-Phenylalanine; Acetaldehyde; L-Cysteine; D-Alanine; Putrescine; L-Histidine; L-Proline; Phenylpyruvate; L-Threonine; D-Glutamate; D-Aspartate; 5-Aminopentanoate; 2,5-Dioxopentanoate; D-Ornithine; N-Acetyl-L-glutamate; LL-2,6-Diaminoheptanedioate; meso-2,6-Diaminoheptanedioate; UDP-N-acetylmuramoyl-L-alanyl-D-glutamate; D-Lysine; D-Serine; D-Proline; D-Arginine; D-Cysteine; D-Glutamine; D-Threonine; D-Methionine; D-Alanyl-D-alanine; 5-Amino-2-oxopentanoic acid; Hydroxyproline; 4-Methylthio-2-oxobutanoic acid; Bacitracin; Cadaverine; D-Lombricine; 5-Oxo-D-proline; D-Phenylalanine; N-Phospho-D-lombricine; 6-Amino-2-oxohexanoate; 2-Amino-4-oxopentanoic acid; cis-4-Hydroxy-D-proline; 1-Pyrroline-2-carboxylate; 5-Guanidino-2-oxopentanoate; 5-D-Glutamyl-D-glutamyl-peptide; (2R,4S)-2,4-Diaminopentanoate; O-D-Alanyl-poly(ribitol phosphate); 1-Pyrroline-4-hydroxy-2-carboxylate; D-Alanyl-alanyl-poly(glycerolphosphate); (2R,5S)-2,5-Diaminohexanoate; N-Acetyl-D-phenylalanine; 2-Amino-5-oxohexanoate; Linatine; 2-Oxo-4-hydroxy-5-aminovalerate; Pyrrole-2-carboxylate; D-Histidine; Staphylopine; (2S)-2-Amino-4-{[(1R)-1-carboxy-2-(1H-imidazol-4-yl)ethyl]amino}butanoate; N-Acetyl-D-glutamate

This pathway is D-Amino acid metabolism - Lactococcus lactis subsp. lactis Il1403.
KEGG pathway lla00470
Class: Metabolism > Metabolism of other amino acids

Related pathways
Glycolysis / Gluconeogenesis; Citrate cycle (TCA cycle); Alanine, aspartate and glutamate metabolism; Glycine, serine and threonine metabolism; Cysteine and methionine metabolism; Lysine biosynthesis; Lysine degradation; Arginine and proline metabolism; Histidine metabolism; Phenylalanine metabolism; Peptidoglycan biosynthesis; Pyruvate metabolism
